Pentose phosphate pathway in Limosilactobacillus reuteri
Subsystem of Lreu_draft_2 (Lactobacillus_reuteri_MM41A_GEM), a genome-scale metabolic model of Limosilactobacillus reuteri. It holds 7 reactions and 14 genes.
The model file names no subsystems; reactions are grouped by the subsystem or pathway that their identifiers have in BiGG, VMH, KEGG or MetaCyc, so a group may be only a fragment of its pathway.

1. Glucose 6-phosphate dehydrogenase (G6PDH2r), EC 1.1.1.363, 1.1.1.49
   D-Glucose 6-phosphate + NADP+ ⇌ 6-phospho-D-glucono-1,5-lactone + H+ + NADPH  (cytosol)
   Genes: MBLCLPDI_01921

2. 6-phosphogluconolactonase (PGL), EC 3.1.1.31
   6-phospho-D-glucono-1,5-lactone + H2O → 6-Phospho-D-gluconate + H+  (cytosol)
   Genes: MBLCLPDI_00660

3. Phosphogluconate dehydrogenase (GND), EC 1.1.1.351, 1.1.1.44
   6-Phospho-D-gluconate + NADP+ → CO2 + NADPH + D-Ribulose 5-phosphate  (cytosol)
   Genes: (LLMG_RS12405_missing or MBLCLPDI_01922) or (MBLCLPDI_01922 or lp_1251_missing)

4. Ribulose 5-phosphate 3-epimerase (RPE), EC 5.1.3.1
   D-Ribulose 5-phosphate ⇌ D-Xylulose 5-phosphate  (cytosol)
   Genes: LLMG_RS04875_missing or MBLCLPDI_01299

5. phosphoketolase (PKL)
   Phosphate + D-Xylulose 5-phosphate ⇌ Acetyl phosphate + Glyceraldehyde 3-phosphate + H2O  (cytosol)
   Genes: MBLCLPDI_01842 and lp_3551_missing

6. Ribose-5-phosphate isomerase (RPI), EC 5.3.1.6
   Alpha-D-Ribose 5-phosphate ⇌ D-Ribulose 5-phosphate  (cytosol)
   Genes: ((MBLCLPDI_00325 or LLMG_RS04880_missing) or (MBLCLPDI_00325 or b4090_missing)) or (lp_0354_missing or MBLCLPDI_00325)

7. Glucose 6 phosphate isomerase (G6PI), EC 5.1.3.15, 5.3.1.9
   D-Glucose 6-phosphate ⇌ Beta D glucose 6 phosphate  (cytosol)
   Genes: MBLCLPDI_00462

Genes: MBLCLPDI_01921, MBLCLPDI_00462, LLMG_RS12405_missing, MBLCLPDI_01922, lp_1251_missing, MBLCLPDI_00660, MBLCLPDI_01842, lp_3551_missing, LLMG_RS04875_missing, MBLCLPDI_01299, MBLCLPDI_00325, LLMG_RS04880_missing, b4090_missing, lp_0354_missing